A KEGG organism pathway
Organism: Lactobacillus helveticus DPC 4571 (Prokaryotes > Bacteria > Bacilli > Lactobacillus)
Derived from the reference map by orthology, which does not show that the pathway is active here.

[Reactions]
  Succinate semialdehyde => Succinate. Succinate semialdehyde + NAD+ + H2O <=> Succinate + NADH + H+ (R00713, EC 1.2.1.16). Catalysed by succinate-semialdehyde dehydrogenase / glutarate-semialdehyde dehydrogenase: lhv_1739.
  Succinate semialdehyde => Succinate. Succinate semialdehyde + NADP+ + H2O <=> Succinate + NADPH + H+ (R00714, EC 1.2.1.16, 1.2.1.79). Catalysed by succinate-semialdehyde dehydrogenase / glutarate-semialdehyde dehydrogenase: lhv_1739.
  L-Glutamate => L-Glutamine. ATP + L-Glutamate + Ammonia <=> ADP + Orthophosphate + L-Glutamine (R00253, EC 6.3.1.2). Catalysed by glutamine synthetase: lhv_1558.
  L-Glutamine => Ammonia + L-Glutamate. L-Glutamine + H2O <=> L-Glutamate + Ammonia (R00256, EC 3.5.1.2, 6.3.5.5). Catalysed by carbamoyl-phosphate synthase large subunit: lhv_1256, lhv_1443; carbamoyl-phosphate synthase small subunit: lhv_1257, lhv_1444; phosphoribosylformylglycinamidine synthase subunit PurQ / glutaminase: lhv_1530.
  L-Glutamine => Carbamoyl phosphate. 2 ATP + L-Glutamine + HCO3- + H2O <=> 2 ADP + Orthophosphate + L-Glutamate + Carbamoyl phosphate (R00575, EC 6.3.5.5). Catalysed by carbamoyl-phosphate synthase large subunit: lhv_1256, lhv_1443; carbamoyl-phosphate synthase small subunit: lhv_1257, lhv_1444.
  2-Oxoglutaramate => 2-Oxoglutarate. 2-Oxoglutaramate + H2O <=> 2-Oxoglutarate + Ammonia (R00269, EC 3.5.1.3). Catalysed by omega-amidase: lhv_0568.
  L-Glutamine => D-Glucosamine 6-phosphate. L-Glutamine + D-Fructose 6-phosphate <=> L-Glutamate + D-Glucosamine 6-phosphate (R00768, EC 2.6.1.16). Catalysed by glutamine---fructose-6-phosphate transaminase (isomerizing): lhv_0491.
  L-Glutamine => 5-Phosphoribosylamine. 5-Phosphoribosylamine + Diphosphate + L-Glutamate <=> L-Glutamine + 5-Phospho-alpha-D-ribose 1-diphosphate + H2O (R01072, EC 2.4.2.14). Catalysed by amidophosphoribosyltransferase: lhv_1528.
  2-Oxosuccinamate => Oxaloacetate. 2-Oxosuccinamate + H2O <=> Oxaloacetate + Ammonia (R00348, EC 3.5.1.3). Catalysed by omega-amidase: lhv_0568.
  L-Aspartate => L-Asparagine. ATP + L-Aspartate + Ammonia <=> AMP + Diphosphate + L-Asparagine (R00483, EC 6.3.1.1). Catalysed by aspartate--ammonia ligase: lhv_2034.
  L-Asparagine => L-Aspartate. L-Asparagine + H2O <=> L-Aspartate + Ammonia (R00485, EC 3.5.1.1). Catalysed by L-asparaginase: lhv_1777.
  L-Aspartate <=> D-Aspartate (R00491, EC 5.1.1.13). Catalysed by aspartate racemase: lhv_1852.
  L-Aspartate <=> L-Asparagine. ATP + L-Aspartate + L-Glutamine + H2O <=> AMP + Diphosphate + L-Asparagine + L-Glutamate (R00578, EC 6.3.5.4). Catalysed by asparagine synthase (glutamine-hydrolysing): lhv_0164.
  L-Aspartate => N6-(1,2-Dicarboxyethyl)-AMP. GTP + IMP + L-Aspartate <=> GDP + Orthophosphate + N6-(1,2-Dicarboxyethyl)-AMP (R01135, EC 6.3.4.4). Catalysed by adenylosuccinate synthase: lhv_2030.
  N6-(1,2-Dicarboxyethyl)-AMP => Fumarate. N6-(1,2-Dicarboxyethyl)-AMP <=> Fumarate + AMP (R01083, EC 4.3.2.2). Catalysed by adenylosuccinate lyase: lhv_2029.
  L-Aspartate => N-Carbamoyl-L-aspartate. Carbamoyl phosphate + L-Aspartate <=> Orthophosphate + N-Carbamoyl-L-aspartate (R01397, EC 2.1.3.2). Catalysed by aspartate carbamoyltransferase catalytic subunit: lhv_1446.

The pathway described above: Alanine, aspartate and glutamate metabolism - Lactobacillus helveticus DPC 4571
KEGG pathway lhe00250
Class: Metabolism > Amino acid metabolism
